One subsystem of tarmodooiiiuuu (hongzhonglu/AlphaGEM), a genome-scale metabolic model of Saccharomyces cerevisiae S288C: 20 reactions and 17 genes.

1. 1-pyrroline-5-carboxylate dehydrogenase, EC 1.2.1.88
   1-pyrroline-5-carboxylate + 2 H2O + NAD → H+ + L-glutamate + NADH  (mitochondrion)
   Genes: O74766
   Evidence: PMID 387737
   Note: rxnDirection curated (PR #227)

2. aspartate transaminase, EC 2.6.1.1
   L-glutamate + oxaloacetate → 2-oxoglutarate + L-aspartate  (mitochondrion)
   Genes: O94320
   Evidence: PMID 1482685

3. L-alanine transaminase, EC 2.6.1.2
   2-oxoglutarate + L-alanine ⇌ L-glutamate + pyruvate  (mitochondrion)
   Genes: Q10334

4. aspartate transaminase, EC 2.6.1.1
   2-oxoglutarate + L-aspartate ⇌ L-glutamate + oxaloacetate  (compartment p)
   Genes: O42652
   Evidence: PMID 9288922

5. L-asparaginase, EC 3.5.1.1
   H2O + L-asparagine → ammonium + L-aspartate  (extracellular space)
   Genes: P87015
   Evidence: PMID 3042786

6. threo-3-hydroxy-L-aspartate ammonia-lyase, EC 4.3.1.16
   Threo-3-hydroxy-L-aspartate ⇌ ammonium + oxaloacetate  (cytosol)
   Genes: O59791
   Note: added after new annotation (PR #142)

7. aspartate transaminase, EC 2.6.1.1
   2-oxoglutarate + L-aspartate ⇌ L-glutamate + oxaloacetate  (cytosol)
   Genes: O42652
   Evidence: PMID 1859361

8. glutamate decarboxylase, EC 4.1.1.15
   H+ + L-glutamate → CO2 + gamma-aminobutyrate  (cytosol)
   Genes: Q10104
   Evidence: PMID 11031268

9. 4-aminobutyrate transaminase, EC 2.6.1.19
   2-oxoglutarate + gamma-aminobutyrate → L-glutamate + succinic semialdehyde  (cytosol)
   Genes: O13837
   Evidence: PMID 10590462

10. glutamate dehydrogenase (NAD), EC 1.4.1.2
   H2O + L-glutamate + NAD → 2-oxoglutarate + ammonium + H+ + NADH  (cytosol)
   Genes: Q9USN5
   Evidence: PMID 14554197

11. glutamate dehydrogenase (NADP), EC 1.4.1.4
   2-oxoglutarate + ammonium + H+ + NADPH → H2O + L-glutamate + NADP(+)  (cytosol)
   Genes: P78804

12. glutamine synthetase, EC 6.3.1.2
   ammonium + ATP + L-glutamate → ADP + H+ + L-glutamine + phosphate  (cytosol)
   Genes: Q09179
   Evidence: PMID 9611819

13. asparagine synthase (glutamine-hydrolysing), EC 6.3.5.4
   ATP + H2O + L-aspartate + L-glutamine → AMP + diphosphate + H+ + L-asparagine + L-glutamate  (cytosol)
   Genes: P78753
   Evidence: PMID 9881155

14. L-asparaginase, EC 3.5.1.1
   H2O + L-asparagine → ammonium + L-aspartate  (cytosol)
   Genes: P87015
   Evidence: PMID 8026756

15. L-Alanine:2-oxoglutarate aminotransferase, EC 2.6.1.2
   2-oxoglutarate + L-alanine ⇌ L-glutamate + pyruvate  (cytosol)
   Genes: Q10334
   Note: added after new annotation (PR #142)

16. glutamate synthase (NADH2), EC 1.4.1.14
   2-oxoglutarate + H+ + L-glutamine + NADH → 2 L-glutamate + NAD  (cytosol)
   Genes: Q9C102
   Evidence: PMID 9657994

17. glutaminase
   H2O + L-glutamine → ammonium + L-glutamate  (cytosol)
   Genes: Q9UTE4
   Evidence: PMID 3309138

18. glutamine-fructose-6-phosphate transaminase, EC 2.6.1.16
   D-fructose 6-phosphate + L-glutamine → alpha-D-glucosamine 6-phosphate + L-glutamate  (cytosol)
   Genes: Q09740
   Evidence: PMID 2656689
   Note: alternative MetaNetX ID MNXR124393 (PR #220)

19. succinate-semialdehyde dehydrogenase (NADP), EC 1.2.1.16
   H2O + NADP(+) + succinic semialdehyde → 2 H+ + NADPH + succinate  (cytosol)
   Genes: Q9US47
   Evidence: PMID 11031268

20. Monoamide of a dicarboxylic acid amidohydrolase, EC 3.5.1.3
   H2O + 2-Oxoglutaramate ⇌ 2-oxoglutarate + ammonium  (cytosol)
   Genes: Q10166
   Note: added after new annotation (PR #142)

Subsystem: Alanine, aspartate and glutamate metabolism